beta-Alanine metabolism - Staphylococcus epidermidis PM221
KEGG pathway sepp00410
Organism: Staphylococcus epidermidis PM221 (Prokaryotes > Bacteria > Bacilli > Staphylococcus)
Derived from the reference map by orthology, which does not show that the pathway is active here.
Class: Metabolism > Metabolism of other amino acids

## Reactions
- beta-Alanine <=> 3-Oxopropanoate. beta-Alanine + 2-Oxoglutarate <=> 3-Oxopropanoate + L-Glutamate (R00908, EC 2.6.1.19). Catalysed by 4-aminobutyrate aminotransferase: SEB_02153.
- beta-Alanine => Pantothenate. ATP + (R)-Pantoate + beta-Alanine <=> AMP + Diphosphate + Pantothenate (R02473, EC 6.3.2.1). Catalysed by pantoate--beta-alanine ligase: SEB_02145.
- L-Aspartate => beta-Alanine. L-Aspartate <=> beta-Alanine + CO2 (R00489, EC 4.1.1.11). Catalysed by aspartate 1-decarboxylase: SEB_02144.
- 3-Aminopropanal => beta-Alanine. 3-Aminopropanal + NAD+ + H2O <=> beta-Alanine + NADH + H+ (R00904, EC 1.2.1.3). Catalysed by aldehyde dehydrogenase (NAD+): SEB_01731, SEB_02077.
- 4-Aminobutyraldehyde => 4-Aminobutanoate. 4-Aminobutyraldehyde + NAD+ + H2O <=> 4-Aminobutanoate + NADH + H+ (R02549, EC 1.2.1.3). Catalysed by aldehyde dehydrogenase (NAD+): SEB_01731, SEB_02077.
